Plant polysaccharide degradation in Escherichia coli TX1999
Subsystem of AGORA2 Escherichia coli TX1999, a genome-scale metabolic model of Escherichia coli TX1999, version 2.01. It holds 4 reactions and 3 genes.

1. a-galactosidase (stachyose), EC 3.2.1.22
   H2O + Stachyose ⇌ D-Galactose + Raffinose  (cytosol)
   Genes: BC80_RS04270 or BC80_RS02135
   MetaNetX MNXR35877

2. Raffinose galactohydrolase, EC 3.2.1.22
   H2O + Raffinose → D-Galactose + Sucrose  (cytosol)
   Genes: BC80_RS04270 or BC80_RS02135
   MetaNetX MNXR32322

3. raffinose hydrolyzing enzyme, EC 3.2.1.26
   H2O + Raffinose → D-Fructose + Melibiose  (cytosol)
   Genes: BC80_RS04260
   MetaNetX MNXR84097

4. a-galactosidase (melibiose), EC 3.2.1.22
   H2O + Melibiose → D-Galactose + D-glucose  (cytosol)
   Genes: BC80_RS02135 or BC80_RS04270
   MetaNetX MNXR93706